SRR22360825_bin.2 (ParkinsonLab/Chicken_microbiome): Reactions with no subsystem (part 1 of 2)
Organism: an organism or community that the file does not name
370 reactions and 22 genes.

- ATP [cytosol] + H2O [cytosol] + Sulfate [extracellular space] → H+ [cytosol] + ADP [cytosol] + Phosphate [cytosol] + Sulfate [cytosol]. sulfate-transporting ATPase (EC 3.6.3.25), no gene assigned. MetaNetX MNXR104655.
- 41.3099 ATP + 36.5026 H2O + 0.131709 L-Methionine + 0.00516549 S-Adenosyl-L-methionine + 0.00516549 NAD + 0.00516549 CoA + 0.302882 L-Glutamine + 0.302882 L-Glutamate + 0.00516549 NADP + 0.0434226 UTP + 0.172125 L-Aspartate + 0.31049 L-Alanine + 0.475007 Glycine + 0.0652348 GTP + 0.172125 L-Asparagine + 0.0401911 CTP + 0.25153 L-Serine + 0.0632392 L-Tryptophan + 0.204458 L-Phenylalanine + 0.128856 L-Tyrosine + 0.0660921 L-Cysteine + 0.224428 L-Arginine + 0.0142772 dATP + 0.21682 L-Threonine + 0.00516549 10-Formyltetrahydrofolate + 0.02779 dGTP + 0.375631 L-Lysine + 0.00516549 Tetrahydrofolate + 0.00189231 Bactoprenyl diphosphate + 0.00516549 TPP + 0.00729432 Mn2+ + 0.00729432 Zn2+ + 0.00729432 Sulfate + 0.403209 L-Leucine + 0.00516549 Putrescine + 0.00729432 Co2+ + 0.357087 L-Valine + 0.00516549 Spermidine + 0.313819 L-Isoleucine + 0.00729432 fe3 + 0.00729432 Ca2+ + 0.00729432 Cu2+ + 0.00729432 Fe2+ + 0.0950965 L-Histidine + 0.00516549 ACP + 0.00729432 K+ + 0.00729432 Mg + 0.02779 dCTP + 0.0142772 TTP + 0.186865 L-Proline + 0.00729432 Cl- + 0.00516549 GSH + 0.00516549 FAD + 0.00516549 5-Methyltetrahydrofolate + 0.00516549 Pyridoxal phosphate + 0.00516549 Riboflavin + 0.00516549 Heme + 0.00516549 Calomide + 0.00516549 Siroheme + 0.00868944 Phosphatidylglycerol dioctadecanoyl + 0.00868944 Stearoylcardiolipin (B. subtilis) + 0.00868944 Diisoheptadecanoylphosphatidylglycerol + 0.00868944 Isoheptadecanoylcardiolipin (B. subtilis) + 0.00868944 Dianteisoheptadecanoylphosphatidylglycerol + 0.00868944 Anteisoheptadecanoylcardiolipin (B. subtilis) + 0.00868944 phosphatidylethanolamine dioctadecanoyl + 0.00868944 Dianteisoheptadecanoylphosphatidylethanolamine + 0.00868944 Diisoheptadecanoylphosphatidylethanolamine + 0.00189231 tcam + 0.00189231 Peptidoglycan polymer (n subunits) + 0.00189231 glycerol teichoic acid (n=45), linked, unsubstituted + 0.00189231 glycerol teichoic acid (n=45), linked, D-ala substituted + 0.00189231 glycerol teichoic acid (n=45), linked, glucose substituted + 0.00189231 Stearoyllipoteichoic acid (n=24), linked, unsubstituted + 0.00189231 Isoheptadecanoyllipoteichoic acid (n=24), linked, unsubstituted + 0.00189231 Anteisoheptadecanoyllipoteichoic acid (n=24), linked, unsubstituted + 0.00189231 Stearoyllipoteichoic acid (n=24), linked, glucose substituted + 0.00189231 Isoheptadecanoyllipoteichoic acid (n=24), linked, glucose substituted + 0.00189231 Anteisoheptadecanoyllipoteichoic acid (n=24), linked, glucose substituted + 0.00189231 Stearoyllipoteichoic acid (n=24), linked, N-acetyl-D-glucosamine + 0.00189231 Isoheptadecanoyllipoteichoic acid (n=24), linked, N-acetyl-D-glucosamine + 0.00189231 Anteisoheptadecanoyllipoteichoic acid (n=24), linked, N-acetyl-D-glucosamine + 0.00189231 Stearoyllipoteichoic acid (n=24), linked, D-alanine substituted + 0.00189231 Isoheptadecanoyllipoteichoic acid (n=24), linked, D-alanine substituted + 0.00189231 Anteisoheptadecanoyllipoteichoic acid (n=24), linked, D-alanine substituted → 41.257 H+ + 41.257 ADP + 0.285898 PPi + 41.2497 Phosphate + 0.00516549 apo-ACP + 0.00516549 Dimethylbenzimidazole + 0.00516549 Cobinamide + 0.00756924 Peptidoglycan polymer (n-1 subunits) + Biomass in the cytosol. Bacterial Gram-positive biomass reaction, no gene assigned.
- Dimethylbenzimidazole + Nicotinate ribonucleotide ⇌ H+ + Niacin + alpha-Ribazole 5'-phosphate in the cytosol. Nicotinate-nucleotide:dimethylbenzimidazole phospho-D-ribosyltransferase (EC 2.4.2.21), no gene assigned. KEGG R04148; MetaNetX MNXR101979.
- PRPP + Niacin → PPi + Nicotinate ribonucleotide in the cytosol. Nicotinate D-ribonucleotide:diphosphate phosphoribosyltransferase (EC 6.3.4.21, 2.4.2.11), no gene assigned.
- ATP + Nicotinate ribonucleotide ⇌ PPi + Deamido-NAD in the cytosol. ATP:nicotinamide-nucleotide adenylyltransferase (EC 2.7.7.18), no gene assigned. KEGG R03005; MetaNetX MNXR101978.
- H2O + alpha-Ribazole 5'-phosphate → Phosphate + alpha-Ribazole in the cytosol. alpha-ribazole 5-phosphate phosphatase (EC 3.1.3.73), no gene assigned. KEGG R04594; MetaNetX MNXR104116.
- alpha-Ribazole + Adenosylcobinamide-GDP ⇌ H+ + GMP + Calomide in the cytosol. Adenosylcobalamin 5'-phosphate synthase (EC 2.7.8.26), no gene assigned. KEGG R05223; MetaNetX MNXR95469.
- ATP + H+ + GMP ⇌ ADP + GDP in the cytosol. ATP:GMP phosphotransferase (EC 2.7.4.8), no gene assigned. KEGG R00332; MetaNetX MNXR100144.
- H2O + GMP → Phosphate + Guanosine in the cytosol. Guanosine 5'-monophosphate phosphohydrolase (EC 3.1.3.5), no gene assigned. KEGG R01227; MetaNetX MNXR100381.
- H+ [extracellular space] + Guanosine [extracellular space] ⇌ H+ [cytosol] + Guanosine [cytosol]. Guanosine ion-coupled transport, encoded by k141_30636_6507_5014.
- H+ [extracellular space] + Guanosine [periplasm] ⇌ H+ [cytosol] + Guanosine [cytosol]. transport of guanosine [extraorganism-cytosol](secondary symport), encoded by k141_30636_6507_5014.
- ATP + Cobinamide ⇌ Triphosphate + Adenosyl cobinamide in the cytosol. ATP:cobinamide Cobeta-adenosyltransferase (EC 2.5.1.17), no gene assigned.
- GTP + Adenosyl cobinamide → H+ + GDP + Adenosyl cobinamide phosphate in the cytosol. rxn04413 (EC 2.7.1.156), no gene assigned. KEGG R06558; MetaNetX MNXR110348.
- GTP + Adenosyl cobinamide phosphate ⇌ PPi + Adenosylcobinamide-GDP in the cytosol. Adenosyl cobinamide phosphate guanyltransferase (EC 2.7.7.62), no gene assigned. KEGG R05222; MetaNetX MNXR95216.
- CoA + apo-ACP ⇌ H+ + ACP + Adenosine 3-5-bisphosphate in the cytosol. CoA:apo-[acyl-carrier-protein] pantetheinephosphotransferase (EC 2.7.8.7), no gene assigned.
- H2O + Adenosine 3-5-bisphosphate → AMP + Phosphate in the cytosol. Adenosine 3',5'-bisphosphate 3'-phosphohydrolase (EC 3.1.3.7), no gene assigned. KEGG R00188; MetaNetX MNXR96321.
- Peptidoglycan polymer (n-1 subunits) + Prenol-45n teichoic acid ⇌ H+ + Undecaprenylphosphate + glycerol teichoic acid (n=45), linked, unsubstituted in the cytosol. Teichoic acid (unsubstituted) export (EC 7.5.2.4, 3.6.3.40), no gene assigned.
- Undecaprenylphosphate + UDP-N-acetylmuramoyl-L-alanyl-D-glutamyl-6-carboxy-L-lysyl-D-alanyl- D-alanine ⇌ UMP + Undecaprenyl-diphospho-N-acetylmuramoyl-L-alanyl-D-glutamyl-meso-2-6-diaminopimeloyl-D-alanyl-D-alanine in the cytosol. UDP-N-acetylmuramoyl-L-alanyl-gamma-D-glutamyl-meso-2,6-diaminopimeloyl-D-alanyl-D-alanine:undecaprenyl-phosphate phospho-N-acetylmuramoyl-pentapeptide-transferase (EC 2.7.8.13), no gene assigned.
- UDP-N-acetylglucosamine + Undecaprenylphosphate ⇌ UMP + Undecaprenyl diphospho N-acetyl-glucosamine in the cytosol. UDP-N-acetyl-D-glucosamine:undecaprenyl-phosphate N-acetyl-D-glucosamine phosphotransferase (EC 2.7.8.33), no gene assigned.
- H2O + 30 UDP-glucose + 30 UDP-N-acetyl-D-galactosamine ⇌ 30 H+ + 30 UMP + 30 UDP + tcam in the cytosol. TECA4S, no gene assigned.
- UDP-N-acetyl-D-mannosamine + Undecaprenyl diphospho N-acetyl-glucosamine ⇌ UDP + N-Acetyl-beta-D-mannosaminyl-1,4-N-acetyl-D- glucosaminyldiphosphoundecaprenol in the cytosol. UDP-N-acetyl-D-mannosamine:N-acetyl-beta-D-glucosaminyldiphosphoundecaprenol beta-1,4-N-acetylmannosaminyltransferase (EC 2.4.1.187), no gene assigned. MetaNetX MNXR109685.
- 45 CDPglycerol + N-Acetyl-beta-D-mannosaminyl-1,4-N-acetyl-D- glucosaminyldiphosphoundecaprenol ⇌ 45 H+ + 45 CMP + Prenol-45n teichoic acid in the cytosol. CDP-glycerol:poly(glycerophosphate) glycerophosphotransferase (EC 2.7.8.12), no gene assigned.
- 45 ATP + 45 D-Alanine + Prenol-45n teichoic acid → 45 AMP + 90 H+ + 45 PPi + Prenol-45n teichoic acid-alanine substituted in the cytosol. D-alanine-poly(phosphoribitol) ligase (EC 6.1.1.13), no gene assigned.
- Peptidoglycan polymer (n-1 subunits) + Prenol-45n teichoic acid-alanine substituted ⇌ H+ + Undecaprenylphosphate + glycerol teichoic acid (n=45), linked, D-ala substituted in the cytosol. Teichoic acid (D-alanine substituted) export (EC 7.5.2.4, 3.6.3.40), no gene assigned.
- Peptidoglycan polymer (n-1 subunits) + Prenol-45n teichoic acid-glucose substituted ⇌ H+ + Undecaprenylphosphate + glycerol teichoic acid (n=45), linked, glucose substituted in the cytosol. Teichoic acid (glucose substituted) export (EC 7.5.2.4, 3.6.3.40), no gene assigned.
- 45 UDP-glucose + Prenol-45n teichoic acid ⇌ 45 UDP + Prenol-45n teichoic acid-glucose substituted in the cytosol. Poly(glycerol-phosphate) alpha-glucosyltransferase (EC 2.4.1.52), no gene assigned.
- Undecaprenyl-diphospho-N-acetylmuramoyl--N-acetylglucosamine-L-ala-D-glu-meso-2-6-diaminopimeloyl-D-ala-D-ala + Peptidoglycan polymer (n-1 subunits) ⇌ Bactoprenyl diphosphate + Peptidoglycan polymer (n subunits) in the cytosol. Peptidoglycan subunit synthesis, no gene assigned.
- ATP + Sulfate ⇌ PPi + APS in the cytosol. ATP:sulfate adenylyltransferase (EC 2.7.7.4), no gene assigned. KEGG R00529; MetaNetX MNXR104240.
- APS + FADH2 → AMP + 2 H+ + Sulfite + FAD in the cytosol. AMP,sulfite:acceptor oxidoreductase (adenosine-5'-phosphosulfate-forming) (EC 1.8.99.2), no gene assigned. KEGG R08553; MetaNetX MNXR112091.
- 3 H+ + 3 NADPH + Sulfite → 3 H2O + 3 NADP + H2S in the cytosol. hydrogen-sulfide:NADP+ oxidoreductase (EC 1.8.1.2), no gene assigned. KEGG R00858; MetaNetX MNXR104650.
- H+ [cytosol] + H2S [cytosol] ⇌ H+ [extracellular space] + H2S [extracellular space]. h2s transport (periplasm), no gene assigned. MetaNetX MNXR100494.
- O-Acetyl-L-serine + H2S → Acetate + L-Cysteine in the cytosol. O3-acetyl-L-serine:hydrogen-sulfide 2-amino-2-carboxyethyltransferase (EC 2.5.1.47), no gene assigned. KEGG R00897; MetaNetX MNXR97007.
- H+ [extracellular space] + Acetate [extracellular space] ⇌ H+ [cytosol] + Acetate [cytosol]. acetate reversible transport via proton symport (EC 2.A.1.13.-), no gene assigned. MetaNetX MNXR95429.
- Acetyl-CoA + Succinate ⇌ Acetate + Succinyl-CoA in the cytosol. RXN-8807 (EC 2.8.3.18), no gene assigned.
- H+ + Glycine + Succinyl-CoA → CoA + CO2 + 5-Aminolevulinate in the cytosol. Succinyl-CoA:glycine C-succinyl-transferase(decarboxylating) (EC 2.3.1.37), no gene assigned. KEGG R00830; MetaNetX MNXR95695.
- 2 5-Aminolevulinate → H+ + 2 H2O + Porphobilinogen in the cytosol. 5-aminolevulinate hydro-lyase (adding 5-aminolevulinate and cyclizing; porphobilinogen-forming) (EC 4.2.1.24), no gene assigned. KEGG R00036; MetaNetX MNXR103095.
- H2O + 4 Porphobilinogen → 4 NH3 + Hydroxymethylbilane in the cytosol. porphobilinogen:(4-[2-carboxyethyl]-3-[carboxymethyl]pyrrol-2-yl)methyltransferase (hydrolysing) (EC 2.5.1.61, 4.3.1.8), no gene assigned. KEGG R00084; MetaNetX MNXR100658.
- Hydroxymethylbilane ⇌ H2O + UroporphyrinogenIII in the cytosol. Hydroxymethylbilane hydro-lyase(cyclizing) (EC 4.2.1.75), no gene assigned. KEGG R03165; MetaNetX MNXR105139.
- 2 S-Adenosyl-L-methionine + UroporphyrinogenIII ⇌ H+ + 2 S-Adenosyl-homocysteine + Precorrin 2 in the cytosol. S-Adenosyl-L-methionine:uroporphyrin-III C-methyltransferase (EC 2.1.1.107), no gene assigned. KEGG R03194; MetaNetX MNXR105137.
- S-Adenosyl-L-methionine + Glycine ⇌ H+ + S-Adenosyl-homocysteine + Sarcosine in the cytosol. S-Adenosyl-L-methionine:glycine N-methyltransferase (EC 2.1.1.20), no gene assigned. KEGG R00367; MetaNetX MNXR100391.
- H+ + S-Adenosyl-homocysteine + BET → S-Adenosyl-L-methionine + Dimethylglycine in the cytosol. S-adenosyl-L-methionine:N,N-dimethylglycine N-methyltransferase (EC 2.1.1.-, 2.1.1.157, 2.1.1.161), no gene assigned. KEGG R07244; MetaNetX MNXR110929.
- 2 S-Adenosyl-L-methionine + CoproporphyrinogenIII → 2 L-Methionine + 2 CO2 + ProtoporphyrinogenIX + 2 5'-Deoxyadenosine in the cytosol. coproporphyrinogen-III:S-adenosyl-L-methionine oxidoreductase(decarboxylating) (EC 1.3.98.3, 1.3.99.22), no gene assigned. KEGG R06895; MetaNetX MNXR96881.
- 3 Fumarate + ProtoporphyrinogenIX → 3 Succinate + Protoporphyrin in the cytosol. protoporphyrinogen oxidase (anaerobic) (EC 1.3.3.4), no gene assigned.
- 2 H+ [extracellular space] + Succinate [extracellular space] ⇌ 2 H+ [cytosol] + Succinate [cytosol]. Transport of succinate, extracellular (EC 2.A.56.-.-), no gene assigned.
- Fumarate + FADH2 ⇌ H+ + Succinate + FAD in the cytosol. fumarate reductase, cytosolic/mitochondrial, no gene assigned.
- Fe2+ + Protoporphyrin ⇌ 2 H+ + Heme in the cytosol. protoheme ferro-lyase (protoporphyrin-forming) (EC 4.99.1.1), no gene assigned.
- Phosphate + 5'-Deoxyadenosine → Adenine + 5-Deoxyribose-1-phosphate in the cytosol. 5-deoxyadenosine phosphorylase, no gene assigned.
- 5-Deoxyribose-1-phosphate ⇌ 5-deoxy-D-ribulose-1-phosphate-c0 in the cytosol. S-methyl-5-thioribose-1-phosphate isomerase, no gene assigned.
- 5-deoxy-D-ribulose-1-phosphate-c0 ⇌ Acetaldehyde + Glycerone-phosphate in the cytosol. 5-deoxyribulose-1-phosphate aldolase (EC 4.1.2.62), no gene assigned.
- Acetaldehyde [cytosol] ⇌ Acetaldehyde [extracellular space]. acetaldehyde transport via diffusion (extracellular to periplasm), no gene assigned.
- H2O + Glycerone-phosphate → Phosphate + Glycerone in the cytosol. Glycerone phosphate phosphohydrolase (alkaline optimum) (EC 3.1.3.2), no gene assigned. KEGG R01010; MetaNetX MNXR95764.
- H+ + H2O + FAD + Dimethylglycine ⇌ Formaldehyde + Sarcosine + FADH2 in the cytosol. dimethylglycine dehydrogenase (EC 1.5.99.2), no gene assigned.
- Formaldehyde [cytosol] ⇌ Formaldehyde [extracellular space]. formaldehyde transport via diffusion (extracellular to periplasm), no gene assigned.
- NAD + Methanol ⇌ H+ + NADH + Formaldehyde in the cytosol. methanol:NAD+ oxidoreductase (EC 1.1.1.244), no gene assigned. KEGG R00605; MetaNetX MNXR95708.
- NAD + Precorrin 2 ⇌ 2 H+ + NADH + sirohydrochlorin 2 in the cytosol. sirohydrochlorin dehydrogenase (NAD), no gene assigned.
- Fe2+ + sirohydrochlorin 2 ⇌ 2 H+ + Siroheme in the cytosol. sirohydrochlorin ferrochetalase, no gene assigned.
- 4 H+ + UroporphyrinogenIII → 4 CO2 + CoproporphyrinogenIII in the cytosol. Uroporphyrinogen-III carboxy-lyase (EC 4.1.1.37), no gene assigned. KEGG R03197; MetaNetX MNXR105140.
- 5-Aminolevulinate ⇌ L-Glutamate1-semialdehyde in the cytosol. (S)-4-Amino-5-oxopentanoate 4,5-aminomutase (EC 5.4.3.8), no gene assigned. KEGG R02272; MetaNetX MNXR99850.
- ATP + L-Glutamate + L-Cysteine → H+ + ADP + Phosphate + gamma-Glutamylcysteine in the cytosol. L-Glutamate:L-cysteine gamma-ligase (ADP-forming) (EC 6.3.2.2), no gene assigned. KEGG R00894; MetaNetX MNXR100074.
- ATP + Glycine + gamma-Glutamylcysteine → H+ + ADP + Phosphate + GSH in the cytosol. gamma-L-Glutamyl-L-cysteine:glycine ligase (ADP-forming) (EC 6.3.2.3), no gene assigned. KEGG R00497; MetaNetX MNXR100450.
- CTP + L-Cysteine + 4-phosphopantothenate → H+ + Phosphate + CDP + (R)-4'-Phosphopantothenoyl-L-cysteine in the cytosol. phosphopantothenate-cysteine ligase, no gene assigned.
- ATP + CDP ⇌ ADP + CTP in the cytosol. ATP:CDP phosphotransferase (EC 2.7.4.6), no gene assigned. KEGG R00570; MetaNetX MNXR101936.
- CTP + Glycerol-3-phosphate ⇌ PPi + CDPglycerol in the cytosol. CTP:sn-glycerol-3-phosphate cytidylyltransferase (EC 2.7.7.39), no gene assigned. KEGG R00856; MetaNetX MNXR99872.
- 24 CDPglycerol + Diglucosyl-1,2 distearoylglycerol ⇌ 24 H+ + 24 CMP + Stearoyllipoteichoic acid (n=24), linked, unsubstituted in the cytosol. stearoyl-lipoteichoic acid synthesis (n=24), linked, unsubstituted (EC 2.7.8.12), no gene assigned.
- 24 UDP-glucose + Stearoyllipoteichoic acid (n=24), linked, unsubstituted ⇌ 24 UDP + Stearoyllipoteichoic acid (n=24), linked, glucose substituted in the cytosol. stearoyl-lipoteichoic acid synthesis (n=24), linked, glucose substituted (EC 2.4.1.52), no gene assigned.
- 24 UDP-N-acetylglucosamine + Stearoyllipoteichoic acid (n=24), linked, unsubstituted ⇌ 24 UDP + Stearoyllipoteichoic acid (n=24), linked, N-acetyl-D-glucosamine in the cytosol. stearoyl-lipoteichoic acid synthesis (n=24), linked, N-acetylglucosamine substituted (EC 2.7.8.-), no gene assigned.
- 24 ATP + 24 D-Alanine + Stearoyllipoteichoic acid (n=24), linked, unsubstituted → 24 AMP + 48 H+ + 24 PPi + Stearoyllipoteichoic acid (n=24), linked, D-alanine substituted in the cytosol. stearoyl-lipoteichoic acid synthesis (n=24), unlinked, D-alanine substituted, no gene assigned.
- 24 CDPglycerol + Diglucosyl-1,2 diisoheptadecanoylglycerol ⇌ 24 H+ + 24 CMP + Isoheptadecanoyllipoteichoic acid (n=24), linked, unsubstituted in the cytosol. isoheptadecanoyl-lipoteichoic acid synthesis (n=24), linked, unsubstituted (EC 2.7.8.12), no gene assigned.
- 24 UDP-glucose + Isoheptadecanoyllipoteichoic acid (n=24), linked, unsubstituted ⇌ 24 UDP + Isoheptadecanoyllipoteichoic acid (n=24), linked, glucose substituted in the cytosol. isoheptadecanoyl-lipoteichoic acid synthesis (n=24), linked, glucose substituted (EC 2.4.1.52), no gene assigned.
- 24 UDP-N-acetylglucosamine + Isoheptadecanoyllipoteichoic acid (n=24), linked, unsubstituted ⇌ 24 UDP + Isoheptadecanoyllipoteichoic acid (n=24), linked, N-acetyl-D-glucosamine in the cytosol. isoheptadecanoyl-lipoteichoic acid synthesis (n=24), linked, N-acetylglucosamine substituted (EC 2.7.8.-), no gene assigned.
- 24 ATP + 24 D-Alanine + Isoheptadecanoyllipoteichoic acid (n=24), linked, unsubstituted → 24 AMP + 48 H+ + 24 PPi + Isoheptadecanoyllipoteichoic acid (n=24), linked, D-alanine substituted in the cytosol. isoheptadecanoyl-lipoteichoic acid synthesis (n=24), unlinked, D-alanine substituted, no gene assigned.
- 24 CDPglycerol + Diglucosyl-1,2 dianteisoheptadecanoylglycerol ⇌ 24 H+ + 24 CMP + Anteisoheptadecanoyllipoteichoic acid (n=24), linked, unsubstituted in the cytosol. anteisoheptadecanoyl-lipoteichoic acid synthesis (n=24), linked, unsubstituted (EC 2.7.8.12), no gene assigned.
- 24 UDP-glucose + Anteisoheptadecanoyllipoteichoic acid (n=24), linked, unsubstituted ⇌ 24 UDP + Anteisoheptadecanoyllipoteichoic acid (n=24), linked, glucose substituted in the cytosol. anteisoheptadecanoyl-lipoteichoic acid synthesis (n=24), linked, glucose substituted (EC 2.4.1.52), no gene assigned.
- 24 UDP-N-acetylglucosamine + Anteisoheptadecanoyllipoteichoic acid (n=24), linked, unsubstituted ⇌ 24 UDP + Anteisoheptadecanoyllipoteichoic acid (n=24), linked, N-acetyl-D-glucosamine in the cytosol. anteisoheptadecanoyl-lipoteichoic acid synthesis (n=24), linked, N-acetylglucosamine substituted (EC 2.7.8.-), no gene assigned.
- 24 ATP + 24 D-Alanine + Anteisoheptadecanoyllipoteichoic acid (n=24), linked, unsubstituted → 24 AMP + 48 H+ + 24 PPi + Anteisoheptadecanoyllipoteichoic acid (n=24), linked, D-alanine substituted in the cytosol. anteisoheptadecanoyl-lipoteichoic acid synthesis (n=24), unlinked, D-alanine substituted, no gene assigned.
- CTP + 1,2-dioctadecanoyl-sn-glycerol 3-phosphate → H+ + PPi + CDP-1,2-dioctadecanoylglycerol in the cytosol. CDP-diacylglycerol synthetase (n-C18:0) (EC 2.7.7.41), no gene assigned.
- Glycerol-3-phosphate + CDP-1,2-dioctadecanoylglycerol → CMP + Phosphatidylglycerophosphate dioctadecanoyl in the cytosol. Phosphatidylglycerol synthase (n-C18:0) (EC 2.7.8.5), no gene assigned.
- H2O + Phosphatidylglycerophosphate dioctadecanoyl → H+ + Phosphate + Phosphatidylglycerol dioctadecanoyl in the cytosol. phosphatidylglycerol phosphate phosphatase (n-C18:0) (EC 3.1.3.27), no gene assigned.
- 2 Phosphatidylglycerol dioctadecanoyl ⇌ Glycerol + Stearoylcardiolipin (B. subtilis) in the cytosol. stearoyl-cardiolipin synthase, no gene assigned.
- 2 Diisoheptadecanoylphosphatidylglycerol ⇌ Glycerol + Isoheptadecanoylcardiolipin (B. subtilis) in the cytosol. isoheptadecanoyl-cardiolipin synthase, no gene assigned.
- 2 Dianteisoheptadecanoylphosphatidylglycerol ⇌ Glycerol + Anteisoheptadecanoylcardiolipin (B. subtilis) in the cytosol. anteisoheptadecanoyl-cardiolipin synthase, no gene assigned.
- Glycerol-3-phosphate + beta-D-Glucose ⇌ Glycerol + beta-D-Glucose 6-phosphate in the cytosol. sn-Glycerol-3-phosphate:D-glucose 6-phosphotransferase (EC 2.7.1.142), no gene assigned.
- Glycerol → H2O + L-Lactaldehyde in the cytosol. Glycerol hydro-lyase (EC 4.2.1.30), no gene assigned.
- NAD + L-Lactaldehyde ⇌ H+ + NADH + 2-Oxopropanal in the cytosol. Lactaldehyde:NAD+ 1-oxidoreductase (EC 1.1.1.21, 1.1.1.139), no gene assigned.
- NAD + D-Lactaldehyde ⇌ H+ + NADH + 2-Oxopropanal in the cytosol. (R)-Lactaldehyde:NAD+ oxidoreductase (EC 1.1.1.21, 1.1.1.139), no gene assigned. KEGG R02527; MetaNetX MNXR101008.
- beta-D-Glucose 6-phosphate ⇌ D-fructose-6-phosphate in the cytosol. beta-D-Glucose 6-phosphate ketol-isomerase (EC 5.3.1.9), no gene assigned.
- L-Glutamine + D-fructose-6-phosphate ⇌ L-Glutamate + D-Glucosamine phosphate in the cytosol. L-glutamine:D-fructose-6-phosphate isomerase (deaminating) (EC 2.6.1.16, 5.3.1.19), no gene assigned. KEGG R00768; MetaNetX MNXR106675.
- ATP + L-Glutamate ⇌ ADP + L-Glutamyl 5-phosphate in the cytosol. ATP:L-glutamate 5-phosphotransferase (EC 2.7.2.11), no gene assigned. KEGG R00239; MetaNetX MNXR100277.
- L-Glutamate ⇌ D-Glutamate in the cytosol. glutamate racemase (EC 5.1.1.3), no gene assigned. KEGG R00260; MetaNetX MNXR100288.
- 2-Oxoglutarate + Ornithine ⇌ L-Glutamate + L-Glutamate5-semialdehyde in the cytosol. L-Ornithine:2-oxo-acid aminotransferase (EC 2.6.1.13), no gene assigned. KEGG R00667; MetaNetX MNXR102220.
- ATP + L-Glutamate + Dihydropteroate → H+ + ADP + Phosphate + Dihydrofolate in the cytosol. 7,8-dihydropteroate:L-glutamate ligase (ADP-forming) (EC 6.3.2.12), no gene assigned. MetaNetX MNXR97403.
- NADP + Tetrahydrofolate ⇌ H+ + NADPH + Dihydrofolate in the cytosol. 5,6,7,8-Tetrahydrofolate:NADP+ oxidoreductase (EC 1.5.1.3, 1.5.1.4), no gene assigned. KEGG R00939; MetaNetX MNXR97401.
- H+ [extracellular space] + L-Glutamate [extracellular space] ⇌ H+ [cytosol] + L-Glutamate [cytosol]. GLUt2, no gene assigned.
- 2-Oxoglutarate + L-Alanine ⇌ Pyruvate + L-Glutamate in the cytosol. L-Alanine:2-oxoglutarate aminotransferase (EC 2.6.1.2), no gene assigned. KEGG R00258; MetaNetX MNXR95698.
- H+ [extracellular space] + Pyruvate [extracellular space] ⇌ H+ [cytosol] + Pyruvate [cytosol]. pyruvate reversible transport via proton symport, encoded by k141_56316_1033_1791.
- Pyruvate + CoA → Acetyl-CoA + Formate in the cytosol. Acetyl-CoA:formate C-acetyltransferase (EC 2.3.1.54), no gene assigned. KEGG R00212; MetaNetX MNXR102514.
- Acetyl-CoA + Propionyl-CoA ⇌ CoA + 2-Methylacetoacetyl-CoA in the cytosol. acetyl-CoA:propanoyl-CoA 2-C-acetyltransferase (EC 2.3.1.16), no gene assigned. KEGG R00927; MetaNetX MNXR95195.
- NAD + 2-methyl-3-hydroxy-butyryl-CoA ⇌ H+ + NADH + 2-Methylacetoacetyl-CoA in the cytosol. (2S,3S)-3-hydroxy-2-methylbutanoyl-CoA:NAD+ oxidoreductase (EC 1.1.1.178), no gene assigned. KEGG R04203; MetaNetX MNXR100550.
- H+ + Acetyl-CoA + CO2 + 2 Reducedferredoxin ⇌ Pyruvate + CoA + 2 Oxidizedferredoxin in the cytosol. pyruvate ferredoxin oxidoreductase (EC 1.2.7.1, 1.2.7.2), no gene assigned.
- Neu5Ac ⇌ Pyruvate + N-Acetyl-D-mannosamine in the cytosol. N-Acetylneuraminate pyruvate-lyase (N-acetyl-D-mannosamine-forming) (EC 4.1.3.3), no gene assigned. KEGG R01811; MetaNetX MNXR95296.
- 4 H+ [cytosol] + 2 Reducedferredoxin [cytosol] ⇌ 2 H+ [extracellular space] + 2 Oxidizedferredoxin [cytosol] + H2 [cytosol]. ferredoxin hydrogenase (chemiosmosis) (EC 1.12.7.2), no gene assigned.
- 2 NAD + 2 Reducedferredoxin + 5-Methyltetrahydrofolate ⇌ 2 NADH + 5-10-Methylenetetrahydrofolate + 2 Oxidizedferredoxin in the cytosol. methylene tetrahydrofolate reductase (bifurcating), no gene assigned.
- 5-10-Methylenetetrahydrofolate + dUMP + FADH2 → H+ + Tetrahydrofolate + FAD + dTMP in the cytosol. 5,10-methylenetetrahydrofolate,NADPH:dUMP C-methyltransferase (EC 2.1.1.148), no gene assigned.
- 10-Formyltetrahydrofolate + AICAR ⇌ Tetrahydrofolate + FAICAR in the cytosol. 10-Formyltetrahydrofolate:5'-phosphoribosyl-5-amino-4-imidazolecarboxamide formyltransferase (EC 2.1.2.3), no gene assigned. KEGG R04560; MetaNetX MNXR95639.
- H+ + 5-Methyltetrahydrofolate + Corrinoid ⇌ Tetrahydrofolate + Methylcorrinoid in the cytosol. 5-Methyltetrahydrofolate:Corrinoid Co-methyltransferase (EC 2.1.1.-, 2.1.1.258, 2.3.1.169), no gene assigned. MetaNetX MNXR107429.
- 2 H+ + Acetyl-CoA + Corrinoid ⇌ CoA + CO + Methylcorrinoid in the cytosol. acetyl-CoA:corrinoid protein O-acetyltransferase (EC 2.3.1.169), no gene assigned. KEGG R08433; MetaNetX MNXR111978.
- H+ [extracellular space] + CO [cytosol] ⇌ H+ [cytosol] + CO [extracellular space]. CO transporter via diffusion, no gene assigned. MetaNetX MNXR96863.
- H2O + IMP ⇌ FAICAR in the cytosol. IMP 1,2-hydrolase (decyclizing) (EC 2.1.2.3, 3.5.4.10), no gene assigned. KEGG R01127; MetaNetX MNXR100783.
- ATP + H+ + dTMP ⇌ ADP + dTDP in the cytosol. ATP:dTMP phosphotransferase (EC 2.7.4.13, 2.7.4.12), no gene assigned. KEGG R02094; MetaNetX MNXR97804.
- ATP + dTDP ⇌ ADP + TTP in the cytosol. ATP:dTDP phosphotransferase (EC 2.7.4.6), no gene assigned. KEGG R02093; MetaNetX MNXR101937.
- H2 [cytosol] ⇌ H2 [extracellular space]. hydrogen transport via diffusion (extracellular to periplasm), no gene assigned.
- ATP + H2O + Acetyl-CoA + CO2 → 2 H+ + ADP + Phosphate + Malonyl-CoA in the cytosol. acetyl-CoA carboxylase carboxyl transferase subunit alpha, no gene assigned.
- 17 H+ + 12 NADPH + 6 Malonyl-CoA + Isovaleryl-CoA → 5 H2O + 7 CoA + 12 NADP + 6 CO2 + fa11 in the cytosol. b-ketoacyl synthetase (Iso-C17:0), no gene assigned.
- ATP + CoA + fa11 → AMP + PPi + fa11coa in the cytosol. FACOAL170(ISO) (EC 6.2.1.2, 6.2.1.3), no gene assigned.
- Glycerol-3-phosphate + fa11coa → CoA + 1-isoheptadecanoyl-sn-glycerol 3-phosphate in the cytosol. isoheptadecanoyl-glycerol-3-phosphate O-acyltransferase (EC 2.3.1.15), no gene assigned.
- fa11coa + 1-isoheptadecanoyl-sn-glycerol 3-phosphate → H+ + CoA + 1,2-diisoheptadecanoyl-sn-glycerol 3-phosphate in the cytosol. isoheptadecanoyl-1-acylglycerol-3-phosphate O-acyltransferase (EC 2.3.1.51), no gene assigned.
- CTP + 1,2-diisoheptadecanoyl-sn-glycerol 3-phosphate ⇌ H+ + PPi + CDP-1,2-diisoheptadecanoylglycerol in the cytosol. isoheptadecanoyl-phosphatidate cytidylyltransferase (EC 2.7.7.41), no gene assigned.
- L-Serine + CDP-1,2-diisoheptadecanoylglycerol → 2 H+ + CMP + Diisoheptadecanoylphosphatidylserine in the cytosol. isoheptadecanoyl-CDPdiacylglycerol-serine O-phosphatidyltransferase (EC 2.7.8.8), no gene assigned.
- 2 H+ + Diisoheptadecanoylphosphatidylserine ⇌ CO2 + Diisoheptadecanoylphosphatidylethanolamine in the cytosol. isoheptadecanoyl-phosphatidylserine decarboxylase (EC 4.1.1.65), no gene assigned.
- Glycerol-3-phosphate + CDP-1,2-diisoheptadecanoylglycerol ⇌ CMP + Diisoheptadecanoylphosphatidylglycerophosphate in the cytosol. isoheptadecanoyl-CDPdiacylglycerol:sn-glycerol-3-phosphate 3-phosphatidyltransferase (EC 2.7.8.5), no gene assigned.
- H2O + Diisoheptadecanoylphosphatidylglycerophosphate → H+ + Phosphate + Diisoheptadecanoylphosphatidylglycerol in the cytosol. isoheptadecanoyl-Phosphatidylglycerophosphate phosphohydrolase (EC 3.1.3.27), no gene assigned.
- H2O + 1,2-diisoheptadecanoyl-sn-glycerol 3-phosphate → H+ + Phosphate + 1,2-Diisoheptadecanoyl-sn-glycerol in the cytosol. isoheptadecanoyl-phosphatidic acid phosphatase (EC 3.1.3.4), no gene assigned.
- UDP-glucose + 1,2-Diisoheptadecanoyl-sn-glycerol ⇌ UDP + Monoglucosyl-1,2 diisoheptadecanoylglycerol in the cytosol. isoheptadecanoyl-UDP-glucosyltransferase (monoglucosyl), no gene assigned.
- UDP-glucose + Monoglucosyl-1,2 diisoheptadecanoylglycerol ⇌ UDP + Diglucosyl-1,2 diisoheptadecanoylglycerol in the cytosol. isoheptadecanoyl-UDP-glucosyltransferase (diglucosyl), no gene assigned.
- 17 H+ + 12 NADPH + 6 Malonyl-CoA + 2-Methylbutyryl-CoA → 5 H2O + 7 CoA + 12 NADP + 6 CO2 + fa12 in the cytosol. b-ketoacyl synthetase (Anteiso-C17:0), no gene assigned.
- ATP + CoA + fa12 → AMP + PPi + fa12coa in the cytosol. FACOAL170(anteiso) (EC 6.2.1.2, 6.2.1.3), no gene assigned.
- Glycerol-3-phosphate + fa12coa → CoA + 1-anteisoheptadecanoyl-sn-glycerol 3-phosphate in the cytosol. anteisoheptadecanoyl-glycerol-3-phosphate O-acyltransferase (EC 2.3.1.15), no gene assigned.
- fa12coa + 1-anteisoheptadecanoyl-sn-glycerol 3-phosphate → H+ + CoA + 1,2-dianteisoheptadecanoyl-sn-glycerol 3-phosphate in the cytosol. anteisoheptadecanoyl-1-acylglycerol-3-phosphate O-acyltransferase (EC 2.3.1.51), no gene assigned.
- CTP + 1,2-dianteisoheptadecanoyl-sn-glycerol 3-phosphate ⇌ H+ + PPi + CDP-1,2-dianteisoheptadecanoylglycerol in the cytosol. anteisoheptadecanoyl-phosphatidate cytidylyltransferase (EC 2.7.7.41), no gene assigned.
- L-Serine + CDP-1,2-dianteisoheptadecanoylglycerol → 2 H+ + CMP + Dianteisoheptadecanoylphosphatidylserine in the cytosol. anteisoheptadecanoyl-CDPdiacylglycerol-serine O-phosphatidyltransferase (EC 2.7.8.8), no gene assigned.
- 2 H+ + Dianteisoheptadecanoylphosphatidylserine ⇌ CO2 + Dianteisoheptadecanoylphosphatidylethanolamine in the cytosol. anteisoheptadecanoyl-phosphatidylserine decarboxylase (EC 4.1.1.65), no gene assigned.
- Glycerol-3-phosphate + CDP-1,2-dianteisoheptadecanoylglycerol ⇌ CMP + Dianteisoheptadecanoylphosphatidylglycerophosphate in the cytosol. anteisoheptadecanoyl-CDPdiacylglycerol:sn-glycerol-3-phosphate 3-phosphatidyltransferase (EC 2.7.8.5), no gene assigned.
- H2O + Dianteisoheptadecanoylphosphatidylglycerophosphate → H+ + Phosphate + Dianteisoheptadecanoylphosphatidylglycerol in the cytosol. anteisoheptadecanoyl-Phosphatidylglycerophosphate phosphohydrolase (EC 3.1.3.27), no gene assigned.
- H2O + 1,2-dianteisoheptadecanoyl-sn-glycerol 3-phosphate → H+ + Phosphate + 1,2-Dianteisoheptadecanoyl-sn-glycerol in the cytosol. anteisoheptadecanoyl-phosphatidic acid phosphatase (EC 3.1.3.4), no gene assigned.
- UDP-glucose + 1,2-Dianteisoheptadecanoyl-sn-glycerol ⇌ UDP + Monoglucosyl-1,2 dianteisoheptadecanoylglycerol in the cytosol. anteisoheptadecanoyl-UDP-glucosyltransferase (monoglucosyl), no gene assigned.
- UDP-glucose + Monoglucosyl-1,2 dianteisoheptadecanoylglycerol ⇌ UDP + Diglucosyl-1,2 dianteisoheptadecanoylglycerol in the cytosol. anteisoheptadecanoyl-UDP-glucosyltransferase (diglucosyl), no gene assigned.
- L-Glutamate5-semialdehyde → H+ + H2O + 1-Pyrroline-5-carboxylate in the cytosol. L-glutamate 5-semialdehyde dehydratase (spontaneous), no gene assigned. KEGG R03314; MetaNetX MNXR99897.
- 2 H+ + NADH + 1-Pyrroline-5-carboxylate → NAD + L-Proline in the cytosol. L-Proline:NAD+ 5-oxidoreductase (EC 1.5.1.2), no gene assigned. KEGG R01248; MetaNetX MNXR102303.
- Glyceraldehyde3-phosphate + Sedoheptulose7-phosphate ⇌ D-fructose-6-phosphate + D-Erythrose4-phosphate in the cytosol. sedoheptulose-7-phosphate:D-glyceraldehyde-3-phosphate glyceronetransferase (EC 2.2.1.2), no gene assigned. KEGG R08575; MetaNetX MNXR112107.
- H2O + Phosphoenolpyruvate + D-Erythrose4-phosphate → Phosphate + DAHP in the cytosol. Phosphoenolpyruvate:D-erythrose-4-phosphate C-(1-carboxyvinyl)transferase (phosphate hydrolysing, 2-carboxy-2-oxoethyl-forming) (EC 2.5.1.54, 4.1.2.15), no gene assigned. KEGG R01826; MetaNetX MNXR97218.
- DAHP → Phosphate + 5-Dehydroquinate in the cytosol. 2-Dehydro-3-deoxy-D-arabino-heptonate 7-phosphate phosphate-lyase (cyclyzing) (EC 4.2.3.4, 4.6.1.3), no gene assigned. KEGG R03083; MetaNetX MNXR97447.
- 5-Dehydroquinate → H2O + 3-Dehydroshikimate in the cytosol. 3-Dehydroquinate hydro-lyase (EC 4.2.1.10), no gene assigned. KEGG R03084; MetaNetX MNXR97449.
- NADP + Shikimate ⇌ H+ + NADPH + 3-Dehydroshikimate in the cytosol. Shikimate:NADP+ 3-oxidoreductase (EC 1.1.1.25), no gene assigned. KEGG R02413; MetaNetX MNXR104378.
- L-Serine + CDP-1,2-dioctadecanoylglycerol → 2 H+ + CMP + phosphatidylserine dioctadecanoyl in the cytosol. Phosphatidylserine syntase (n-C18:0) (EC 2.7.8.8), no gene assigned.
- 2 H+ + phosphatidylserine dioctadecanoyl → CO2 + phosphatidylethanolamine dioctadecanoyl in the cytosol. Phosphatidylserine decarboxylase (n-C18:0) (EC 4.1.1.65), no gene assigned.
- H+ + (R)-4'-Phosphopantothenoyl-L-cysteine → CO2 + Phosphopantetheine in the cytosol. N-[(R)-4'-Phosphopantothenoyl]-L-cysteine carboxy-lyase (EC 4.1.1.36), no gene assigned. KEGG R03269; MetaNetX MNXR103098.
- ATP + Phosphopantetheine ⇌ PPi + Dephospho-CoA in the cytosol. ATP:pantetheine-4'-phosphate adenylyltransferase (EC 2.7.7.3), no gene assigned. KEGG R03035; MetaNetX MNXR95892.
- ATP + Dephospho-CoA → H+ + ADP + CoA in the cytosol. ATP:dephospho-CoA 3'-phosphotransferase (EC 2.7.1.24), no gene assigned. KEGG R00130; MetaNetX MNXR97762.
- ATP [cytosol] + H2O [cytosol] + L-Cysteine [cytosol] → H+ [cytosol] + ADP [cytosol] + Phosphate [cytosol] + L-Cysteine [extracellular space]. L-cysteine export via ABC system (cytoplasm to periplasm), no gene assigned. MetaNetX MNXR97026.
- ATP [cytosol] + H2O [cytosol] + Choline [extracellular space] → H+ [cytosol] + ADP [cytosol] + Phosphate [cytosol] + Choline [cytosol]. choline transport via ABC system, no gene assigned.
- H+ + Choline + FAD → Betaine aldehyde + FADH2 in the cytosol. choline dehydrogenase (FAD-dependent) (EC 1.1.99.1), no gene assigned.
- H2O + FAD + Betaine aldehyde → BET + FADH2 in the cytosol. CHLREDRAFT 140509 hypothetical protein  [SP:A8JHB7 CHLRE] (EC 1.1.99.1), no gene assigned.
- ATP [cytosol] + H2O [cytosol] + L-Leucine [extracellular space] → H+ [cytosol] + ADP [cytosol] + Phosphate [cytosol] + L-Leucine [cytosol]. nonpolar-amino-acid-transporting ATPase (EC 3.6.3.22), encoded by k141_56316_1033_1791. MetaNetX MNXR101054.
- L-Phenylalanine + 4MOP ⇌ Phenylpyruvate + L-Leucine in the cytosol. Aminotransferase, no gene assigned.
- ATP [cytosol] + H2O [cytosol] + Galactose [extracellular space] → H+ [cytosol] + ADP [cytosol] + Phosphate [cytosol] + Galactose [cytosol]. D-galactose transport via ABC system, encoded by k141_30636_6507_5014 or k141_99396_111_1160. MetaNetX MNXR100023.
- ATP [cytosol] + H2O [cytosol] + Putrescine [extracellular space] → H+ [cytosol] + ADP [cytosol] + Phosphate [cytosol] + Putrescine [cytosol]. putrescine transport via ABC system (EC 3.6.3.31), encoded by k141_99396_111_1160. MetaNetX MNXR103338.
- Putrescine + Carbamoylphosphate ⇌ H+ + Phosphate + N-Carbamoylputrescine in the cytosol. Carbamoyl-phosphate:putrescine carbamoyltransferase (EC 2.1.3.6), no gene assigned. KEGG R01399; MetaNetX MNXR106968.
- H+ + NADPH + L-Aspartate4-semialdehyde + Putrescine ⇌ H2O + NADP + (2S)-2-amino-5-[(3-aminopropyl)amino]pentanoate in the cytosol. carboxyspermidine:NADP+ oxidoreductase (EC 1.5.1.-, 1.5.1.43), no gene assigned.
- H+ + (2S)-2-amino-5-[(3-aminopropyl)amino]pentanoate → CO2 + Spermidine in the cytosol. carboxyspermidine carboxy-lyase (spermidine-forming) (EC 4.1.1.-, 4.1.1.96), no gene assigned.
- ATP [cytosol] + H2O [cytosol] + Xylose [extracellular space] → H+ [cytosol] + ADP [cytosol] + Phosphate [cytosol] + Xylose [cytosol]. D-xylose transport via ABC system, encoded by k141_30636_6507_5014 or k141_99396_111_1160.
- NADP + Xylitol ⇌ H+ + NADPH + Xylose in the cytosol. Xylitol:NADP+ oxidoreductase (EC 1.1.1.21, 1.1.1.139), no gene assigned. KEGG R01431; MetaNetX MNXR105261.
- ATP [cytosol] + H2O [cytosol] + L-Valine [extracellular space] → H+ [cytosol] + ADP [cytosol] + Phosphate [cytosol] + L-Valine [cytosol]. nonpolar-amino-acid-transporting ATPase (EC 3.6.3.22), encoded by k141_56316_1033_1791. MetaNetX MNXR105187.
- ATP [cytosol] + H2O [cytosol] + L-Threonine [extracellular space] → H+ [cytosol] + ADP [cytosol] + Phosphate [cytosol] + L-Threonine [cytosol]. ATP phosphohydrolase (polar-amino-acid-importing) (EC 3.6.3.21), encoded by k141_56316_1033_1791.
- ATP [cytosol] + H2O [cytosol] + L-Arabinose [extracellular space] → H+ [cytosol] + ADP [cytosol] + Phosphate [cytosol] + L-Arabinose [cytosol]. L-arabinose transport via ABC system, encoded by k141_30636_6507_5014 or k141_99396_111_1160.
- ATP [cytosol] + H2O [cytosol] + Spermidine [extracellular space] → H+ [cytosol] + ADP [cytosol] + Phosphate [cytosol] + Spermidine [cytosol]. spermidine transport via ABC system (EC 3.6.3.31), encoded by k141_99396_111_1160. MetaNetX MNXR104494.
- ATP [cytosol] + H2O [cytosol] + H2S2O3 [extracellular space] → H+ [cytosol] + ADP [cytosol] + Phosphate [cytosol] + H2S2O3 [cytosol]. thiosulfate transport via ABC system (EC 3.6.3.25, 7.3.2.d), no gene assigned. MetaNetX MNXR104964.
- ATP [cytosol] + H2O [cytosol] + L-Isoleucine [extracellular space] → H+ [cytosol] + ADP [cytosol] + Phosphate [cytosol] + L-Isoleucine [cytosol]. nonpolar-amino-acid-transporting ATPase (EC 3.6.3.22), encoded by k141_56316_1033_1791. MetaNetX MNXR100821.
- H+ [extracellular space] + Uracil [extracellular space] ⇌ H+ [cytosol] + Uracil [cytosol]. Uracil permease (EC 2.A.40.-.-), encoded by k141_126232_458_1726. MetaNetX MNXR105148.
- H+ [extracellular space] + Uracil [periplasm] ⇌ H+ [cytosol] + Uracil [cytosol]. transport of uracil [extraorganism-cytosol](secondary symport), encoded by k141_126232_458_1726.